One subsystem of Ralstonia_solanacearum_GMI1000_SEED_model (yw595/SEED), a genome-scale metabolic model of Ralstonia pseudosolanacearum GMI1000: 4 reactions and 4 genes.

1. Acetyl-CoA:D-glucosamine-1-phosphate N-acetyltransferase, EC 2.3.1.4
   Acetyl-CoA + D-Glucosamine1-phosphate -> CoA + H+ + N-Acetyl-D-glucosamine1-phosphate  (cytosol)
   Genes: peg.177

2. UTP:N-acetyl-alpha-D-glucosamine-1-phosphate uridylyltransferase, EC 2.7.7.23
   UTP + N-Acetyl-D-glucosamine1-phosphate <-> PPi + UDP-N-acetylglucosamine  (cytosol)
   Genes: peg.177

3. UDP-N-acetyl-D-glucosamine 2-epimerase, EC 5.1.3.14
   UDP-N-acetylglucosamine <-> UDP-N-acetyl-D-mannosamine  (cytosol)
   Genes: (peg.3950) or (peg.4457)

4. D-Glucosamine 1-phosphate 1,6-phosphomutase, EC 5.4.2.2
   D-Glucosamine1-phosphate <-> D-Glucosamine phosphate  (cytosol)
   Genes: peg.1528

Subsystem: Sialic Acid Metabolism